Benzoate degradation in Enterococcus faecalis TX0309A
Subsystem of AGORA2 Enterococcus faecalis TX0309A, a genome-scale metabolic model of Enterococcus faecalis TX0309A, version 2.01. It holds 4 reactions and 3 genes.

1. 4-oxalocrotonate tautomerase, EC 5.3.2.6
   2-Hydroxymuconate <=> 4-Oxalocrotonate  (cytosol)
   Genes: HMPREF9506_RS06660

2. 4-Oxalocrotonate decarboxylase
   H2O + H+ + 4-Oxalocrotonate <=> 4-Hydroxy-2-oxopentanoate + CO2  (cytosol)
   Genes: WP_002355939.1

3. 4-carboxymuconolactone decarboxylase, EC 4.1.1.44
   2-Carboxy-2,5-dihydro-5-oxofuran-2-acetate + H+ => 5-Oxo-4,5-dihydrofuran-2-acetate + CO2  (cytosol)
   Genes: HMPREF9506_RS04790

4. 4-hydroxy-3-polyprenylbenzoate carboxy-lyase
   2-Polyprenylphenol + CO2 <=> 4-Hydroxy-3-polyprenylbenzoate + H+  (cytosol)
   Genes: WP_002355939.1